One subsystem of Path2Models BMID000000140438, a genome-scale metabolic model of Paenibacillus polymyxa (strain SC2): 17 reactions and 25 genes.
The model assigns no subsystems; reactions are grouped by the KEGG pathway of their KEGG reaction, so a group may be only a fragment of its pathway. Arrows are two-way because the pipeline did not curate directions.

1. Acetoacetate carboxy-lyase (acetone-forming), EC 4.1.1.4
   H(+) + acetoacetate ⇌ CO(2) + acetone  (intracellular)
   Genes: PPSC2_c1255 or PPSC2_c2690

2. 2-oxobutanoate:ferredoxin 2-oxidoreductase (CoA-propanoylating), EC 1.2.7.1, 1.2.7.2
   2 H(+) + CO(2) + 2 reduced ferredoxin + propionyl-CoA(4-) ⇌ CoA + 2-oxobutanoate + 2 oxidized ferredoxin  (intracellular)
   Genes: PPSC2_c3173 or PPSC2_c3174

3. propanoyl-CoA:formate C-propanoyltransferase, EC 2.3.1.54
   formate + propionyl-CoA(4-) ⇌ CoA + 2-oxobutanoate  (intracellular)
   Genes: PPSC2_c3255

4. 2-Hydroxybutyrate:NAD+ oxidoreductase, EC 1.1.1.27
   H(+) + NADH(2-) + 2-oxobutanoate ⇌ 2-hydroxybutyrate + NAD(+)  (intracellular)
   Genes: PPSC2_c0485 or PPSC2_c2820

5. Propane-1,3-diol:NAD+ 1-oxidoreductase, EC 1.1.1.1, 1.1.1.202
   H(+) + NADH(2-) + propanal ⇌ propan-1-ol + NAD(+)  (intracellular)
   Genes: MetaCyc_GBY1_299_MONOMER or MetaCyc_GBY1_353_MONOMER or MetaCyc_GBY1_4154_MONOMER

6. beta-alanine:2-oxoglutarate aminotransferase, EC 2.6.1.19, 2.6.1.55
   3-oxopropanoate + L-glutamate ⇌ beta-alanine zwitterion + 2-oxoglutarate  (intracellular)
   Genes: PPSC2_c2585

7. L-Alanine:3-oxopropanoate aminotransferase, EC 2.6.1.18
   3-oxopropanoate + L-alanine zwitterion ⇌ beta-alanine zwitterion + pyruvate  (intracellular)
   Genes: PPSC2_c2585

8. glycerone-phosphate phosphate-lyase (methylglyoxal-forming), EC 4.2.3.3
   methylglyoxal + phosphate ⇌ glycerone phosphate  (intracellular)
   Genes: PPSC2_c3089 or MetaCyc_GBY1_3182_MONOMER

9. Acetyl-CoA:carbon-dioxide ligase (ADP-forming), EC 6.4.1.2
   H(+) + malonyl-CoA(5-) + ADP + phosphate ⇌ acetyl-CoA(4-) + ATP + bicarbonate  (intracellular)
   Genes: PPSC2_c1743 or PPSC2_c1744 or PPSC2_c3228 or PPSC2_c3229

10. Acetyl-CoA:acetyl-CoA C-acetyltransferase, EC 2.3.1.16, 2.3.1.9
   CoA + acetoacetyl-CoA(4-) ⇌ 2 acetyl-CoA(4-)  (intracellular)
   Genes: PPSC2_c1256

11. Acetoacetyl-CoA:acetate CoA-transferase, EC 2.8.3.8
   acetoacetate + acetyl-CoA(4-) ⇌ acetoacetyl-CoA(4-) + acetate  (intracellular)
   Genes: PPSC2_c1254

12. ATP:propanoate adenylyltransferase, EC 2.8.3.1, 6.2.1.1, 6.2.1.17
   H(+) + ATP + propionate ⇌ diphosphate(3-) + propanoyl-AMP(1-)  (intracellular)
   Genes: PPSC2_c2537 or PPSC2_c3333

13. Propionyladenylate:CoA propionyltransferase, EC 6.2.1.1, 6.2.1.17
   H(+) + AMP + propionyl-CoA(4-) ⇌ CoA + propanoyl-AMP(1-)  (intracellular)
   Genes: PPSC2_c2537 or PPSC2_c3333

14. ATP:propanoate phosphotransferase, EC 2.7.2.1, 2.7.2.15
   ATP + propionate ⇌ propanoyl phosphate + ADP  (intracellular)
   Genes: PPSC2_c3071

15. propanoyl-CoA:phosphate propanoyltransferase, EC 2.3.1.8, 2.3.1.n10
   CoA + propanoyl phosphate ⇌ propionyl-CoA(4-) + phosphate  (intracellular)
   Genes: PPSC2_c2179

16. Succinate:CoA ligase (ADP-forming), EC 6.2.1.4, 6.2.1.5
   ADP + phosphate + succinyl-CoA(5-) ⇌ CoA + succinate(2-) + ATP  (intracellular)
   Genes: PPSC2_c2078 or PPSC2_c2079

17. Succinate:CoA ligase (GDP-forming), EC 6.2.1.4
   H(+) + CoA + succinate(2-) + GTP ⇌ GDP(2-) + phosphate + succinyl-CoA(5-)  (intracellular)
   Genes: PPSC2_c2078 or PPSC2_c2079

Subsystem: Propanoate metabolism